One subsystem of Path2Models BMID000000142831, a genome-scale metabolic model of Providencia stuartii (strain MRSN 2154): 10 reactions and 11 genes.
The model assigns no subsystems; reactions are grouped by the KEGG pathway of their KEGG reaction, so a group may be only a fragment of its pathway. Arrows are two-way because the pipeline did not curate directions.

- D-xylulose 5-phosphate(2-) <=> D-ribulose 5-phosphate(2-) in the intracellular. D-Ribulose-5-phosphate 3-epimerase (EC 5.1.3.1), encoded by S70_10100.
- H(+) + 3-dehydro-L-gulonate 6-phosphate + ADP <=> ATP + 3-dehydro-L-gulonate in the intracellular. ATP:3-dehydro-L-gulonate 6-phosphotransferase (EC 2.7.1.53), encoded by S70_09960.
- H(+) + D-xylulose 5-phosphate(2-) + ADP <=> ATP + D-Xylulose in the intracellular. ATP:D-xylulose 5-phosphotransferase (EC 2.7.1.17), encoded by S70_13290 or S70_17585.
- H(+) + NADH(2-) + D-Xylulose <=> D-arabinitol + NAD(+) in the intracellular. D-arabinitol:NAD 4-oxidoreductase (EC 1.1.1.11), encoded by S70_13285.
- H(+) + NADH(2-) + D-Ribulose <=> D-ribitol + NAD(+) in the intracellular. Ribitol:NAD+ 2-oxidoreductase (EC 1.1.1.56), encoded by S70_13210.
- H(+) + NADH(2-) + D-Xylulose <=> xylitol + NAD(+) in the intracellular. Xylitol:NAD+ 2-oxidoreductase (D-xylulose-forming) (EC 1.1.1.9), encoded by S70_17590.
- H2O + UDP-D-glucose(2-) + 2 NAD(+) <=> 3 H(+) + 2 NADH(2-) + UDP-alpha-D-glucuronate(3-) in the intracellular. UDP-glucose:NAD+ 6-oxidoreductase (EC 1.1.1.22), encoded by S70_06185 or S70_10665.
- H(+) + L-xylulose 5-phosphate(2-) + ADP <=> ATP + L-Xylulose in the intracellular. ATP:L-xylulose 5-phosphotransferase (EC 2.7.1.53), encoded by S70_09960.
- H(+) + diphosphate(3-) + UDP-D-glucose(2-) <=> H(+) + UTP (3-) + alpha-D-glucose 1-phosphate(2-) in the intracellular. UTP:alpha-D-glucose-1-phosphate uridylyltransferase (EC 2.7.7.9), encoded by S70_00665.
- H2O + 2-dehydro-3-deoxy-D-gluconate <=> D-mannonate in the intracellular. D-mannonate hydro-lyase (EC 4.2.1.8), encoded by S70_09700.

Genes: S70_10100, S70_09960, S70_13210, S70_13285, S70_13290, S70_17585, S70_17590, S70_00665, S70_06185, S70_10665, S70_09700

Subsystem: Pentose and glucuronate interconversions